Propanoate metabolism in Staphylococcus epidermidis VCU127
Subsystem of AGORA2 Staphylococcus epidermidis VCU127, a genome-scale metabolic model of Staphylococcus epidermidis VCU127, version 2.01. It holds 10 reactions and 17 genes.

1. 2-Hydroxybutyrate:NAD+ Oxidoreductase (2HBO), EC 1.1.1.27
   2-Hydroxybutyrate + NAD+ ⇌ 2-Oxobutanoate + H+ + NADH  (cytosol)
   Genes: EQW00_RS01975 or SEVCU127_RS08540

2. 2-Oxobutanoate formate lyase (OBTFL), EC 2.3.1.54
   2-Oxobutanoate + CoA → Formate + Propanoyl-CoA  (cytosol)
   Genes: SEVCU127_RS01380

3. Phosphate acetyltransferase (PTA2), EC 2.3.1.8
   phosphate + Propanoyl-CoA → CoA + Propanoyl phosphate  (cytosol)
   Genes: SEVCU127_RS04150 or pta

4. Propionate kinase (PPAKr), EC 2.7.2.1
   ADP + Propanoyl phosphate ⇌ ATP + Propionate  (cytosol)
   Genes: EQW00_RS05755 or SEVCU127_RS05005

5. S 2 Methyl 3 oxopropanoyl CoA pyruvate carboxyltransferase (PYRCT)
   (S)-methylmalonyl-CoA(5-) + Pyruvate ⇌ Oxaloacetate + Propanoyl-CoA  (cytosol)
   Genes: EQW00_RS08240 or SEVCU127_RS06555

6. Malonyl CoA pyruvate carboxytransferase (MALCOAPYRCT)
   Malonyl-CoA + Pyruvate ⇌ Acetyl-CoA + Oxaloacetate  (cytosol)
   Genes: SEVCU127_RS06555 or EQW00_RS08240

7. Acetoacetyl Coenzyme A:Acetate Coa-Transferase (AACOAT), EC 6.2.1.16
   Acetoacetate + ATP + CoA → Acetoacetyl-CoA + AMP + Diphosphate  (cytosol)
   Genes: unknown gene and (SEVCU127_RS01240 or SEVCU127_RS03670 or WP_002470586.1)

8. ATP:branched-chain-fatty-acid 1-phosphotransferase (BFAPT)
   ATP + H+ + Isobutyrate, 2-Methylpropanoate ⇌ 2-Methylpropanoyl phosphate + ADP  (cytosol)
   Genes: EQW00_RS07620 or WP_001832792.1

9. (S)-Methylmalonyl-CoA hydrolase (MMCOAH)
   H2O + (S)-methylmalonyl-CoA(5-) ⇌ Methylmalonate + CoA + H+  (cytosol)
   Genes: SEVCU127_RS02185

10. 3-Oxopropanoate:NADP+ oxidoreductase (decarboxylating, CoA-acetylating) (MMSAD5)
   CoA + 3-oxopropanoate + NADP+ ⇌ H+ + Malonyl-CoA + NADPH  (cytosol)
   Genes: SEVCU127_RS05800 or EQW00_RS07295